Path2Models BMID000000142627: Biosynthesis of type II polyketide products
Organism: Psychromonas sp. CNPT3
1 reaction and 1 gene.
The model assigns no subsystems; reactions are grouped by the KEGG pathway of their KEGG reaction, so a group may be only a fragment of its pathway. Arrows are two-way because the pipeline did not curate directions.

1. FMNH2:NAD+ oxidoreductase (MNXR55427_i), EC 1.5.1.-, 1.5.1.29, 1.5.1.39, 1.5.1.41, 1.5.1.42
   2 H(+) + NADH(2-) + flavin mononucleotide <-> FMNH2 + NAD(+)  (intracellular)
   Genes: PCNPT3_01740